Lipids in Anaerosalibacter massiliensis
Subsystem of EMBL GEMs Anaerosalibacter massiliensis, a genome-scale metabolic model of Anaerosalibacter massiliensis. It holds 5 reactions and 3 genes.
The model file names no subsystems; reactions are grouped by the subsystem or pathway that their identifiers have in BiGG, VMH, KEGG or MetaCyc, so a group may be only a fragment of its pathway.

reaction | equation | compartment | EC | gene rule | PMID
ACACT5r_1: Acetyl CoA C acyltransferase  decanoyl CoA | Acetyl-CoA + Decanoyl CoA <=> 3-Oxododecanoyl-CoA + CoA | cytosol | 2.3.1.16 | - | -
ACACT6r_1: Acetyl CoA C acyltransferase  dodecanoyl CoA | Acetyl-CoA + Dodecanoyl CoA n C120CoA <=> 3-Oxotetradecanoyl-CoA + CoA | cytosol | - | - | -
ACOAD20: Acyl CoA dehydrogenase  2 methylbutnoyl CoA | O2 + 2 2-Methylbutanoyl-CoA => 2 H2O + 2 Trans-2-Methylbut-2-enoyl-CoA | cytosol | 1.3.99.2 | WP_042683410.1 | -
ACOAD4_1: Acyl CoA dehydrogenase  decanoyl CoA | NAD+ + Decanoyl CoA <=> Trans-Dec-2-enoyl-CoA + H+ + NADH | cytosol | 1.1.1, 1.3.99.3 | WP_042678659.1 or WP_075052105.1 | -
ACOAD5_1: Acyl CoA dehydrogenase  dodecanoyl CoA | NAD+ + Dodecanoyl CoA n C120CoA <=> H+ + NADH + Trans Dodec 2 enoyl CoA | cytosol | - | WP_042678659.1 or WP_075052105.1 | -